SRR9274807.asm1 (Gibbons-Lab/2021_microbiome_course_data): Xenobiotic tolerance
Organism: an organism or community that the file does not name
10 reactions and 1 gene.
The model file names no subsystems; reactions are grouped by the subsystem or pathway that their identifiers have in BiGG, VMH, KEGG or MetaCyc, so a group may be only a fragment of its pathway.

reaction | equation | compartment | EC | gene rule | PMID
TNT nitroreductase 4 Hydroxylamino 2 6 dinitrotoluene | H+ + 2 NADPH + 2 4 6 Trinitrotoluene => 4 Hydroxylamino 2 6 dinitrotoluene + H2O + 2 NADP+ | cytosol | - | k141_57_47 | -
2 4 6 dinitrotoluene meisenheimer dihydrideTNT derived hydroxylamines condensation | 4 Hydroxylamino 2 6 dinitrotoluene + 2 4 6 trinitrotoluene Meisenheimer dihydride complex => N N bis 3 5 dinitrotolyl amine + H2O + Nitrite | cytosol | - | none (spontaneous) | -
N N bis 3 5 dinitrotolyl  amine extrusion pump | N N bis 3 5 dinitrotolyl amine [cytosol] + H+ [periplasm] => N N bis 3 5 dinitrotolyl amine [extracellular space] + H+ [cytosol] | several | - | - | -
TNT nitroreductase 4 Hydroxylamino 2 6 dinitrotoluene | H+ + 2 NADH + 2 4 6 Trinitrotoluene => 4 Hydroxylamino 2 6 dinitrotoluene + H2O + 2 NAD+ | cytosol | - | k141_57_47 | -
TNT nitroreductase 2 Hydroxylamino 4 6 dinitrotoluene | H+ + 2 NADPH + 2 4 6 Trinitrotoluene => 2 Hydroxylamino 4 6 dinitrotoluene + H2O + 2 NADP+ | cytosol | - | k141_57_47 | -
2 4 6 dinitrotoluene meisenheimer dihydrideTNT derived hydroxylamines condensation | 2 Hydroxylamino 4 6 dinitrotoluene + 2 4 6 trinitrotoluene Meisenheimer dihydride complex => N 2 methyl 3 5 dinitrophenyl 4 methyl 3 5 dinitroaniline + H2O + Nitrite | cytosol | - | none (spontaneous) | -
N  2 methyl 3 5 dinitrophenyl  4 methyl 3 5 dinitroaniline extrusion pump | N 2 methyl 3 5 dinitrophenyl 4 methyl 3 5 dinitroaniline [cytosol] + H+ [periplasm] => N 2 methyl 3 5 dinitrophenyl 4 methyl 3 5 dinitroaniline [extracellular space] + H+ [cytosol] | several | - | - | -
TNT nitroreductase 2 Hydroxylamino 4 6 dinitrotoluene | H+ + 2 NADH + 2 4 6 Trinitrotoluene => 2 Hydroxylamino 4 6 dinitrotoluene + H2O + 2 NAD+ | cytosol | - | k141_57_47 | -
TNT nitroreductase Meisenheimer monohydride complex forming | H+ + NADPH + 2 2 4 6 Trinitrotoluene => NADP+ + 2 2 4 6 Trinitrotoluene Meisenheimer monohydride complex | cytosol | - | - | -
TNT nitroreductase Meisenheimer dihydride complex forming | H+ + NADPH + 2 2 4 6 Trinitrotoluene Meisenheimer monohydride complex => NADP+ + 2 2 4 6 trinitrotoluene Meisenheimer dihydride complex | cytosol | - | - | -